One subsystem of AGORA2 Bacillus cereus Rock4 18, a genome-scale metabolic model of Bacillus cereus Rock4 18, version 2.01: 4 reactions and 8 genes.

1. Diphosphomevalonate Decarboxylase, Cytosol
   (R)-5-Diphosphomevalonate + ATP → ADP + CO2 + Isopentenyl diphosphate + phosphate  (cytosol)
   Genes: WP_000252624.1

2. Isopentenyl-Diphosphate D-Isomerase, EC 5.3.3.2
   Isopentenyl diphosphate ⇌ Dimethylallyl diphosphate  (cytosol)
   Genes: BCERE0024_RS07870

3. (2E,6E)-farnesyl-diphosphate diphosphate-lyase(alpha-farnesene-forming)
   Farnesyl diphosphate ⇌ alpha-Farnesene + Diphosphate  (cytosol)
   Genes: BCERE0024_RS13470 or WP_001269419.1 or WP_001269355.1 or BCERE0024_RS07785

4. Mevalonate Kinase (ATP) Cytosol
   ATP + (R)-mevalonate → (R)-5-phosphonatomevalonate(3-) + ADP + H+  (cytosol)
   Genes: WP_000815613.1 or BCERE0024_RS27675

Subsystem: Squalene and cholesterol synthesis